39482.0 (lanl/friendlyNets): Galactose metabolism
Organism: Faecalicatena contorta
14 reactions and 22 genes.
The model file names no subsystems; reactions are grouped by the subsystem or pathway that their identifiers have in BiGG, VMH, KEGG or MetaCyc, so a group may be only a fragment of its pathway.

- UDP-glucose ⇌ UDP-galactose in the cytosol. UDPglucose 4-epimerase (EC 5.1.3.2), encoded by WP_055150987.1 or WP_050639961.1 or WP_050642433.1.
- UDP-galactose ⇌ UDP-D-galacto-1,4-furanose in the cytosol. UDP-D-galactopyranose furanomutase (EC 5.4.99.9), encoded by WP_055149926.1.
- UDP-glucose + D-Galactose 1-phosphate ⇌ UDP-galactose + Glucose-1-phosphate in the cytosol. UDPglucose:alpha-D-galactose-1-phosphate uridylyltransferase (EC 2.7.7.12), encoded by WP_055154144.1.
- NAD + Galactitol 1-phosphate ⇌ NADH + H+ + D-Tagatose 6-phosphate in the cytosol. Galactitol-1-phosphate:NAD oxidoreductase (EC 1.1.1.-, 1.1.1.251), encoded by WP_055153338.1.
- D-Tagatose 6-phosphate + ATP → D-Tagatose 1,6-biphosphate + ADP + H+ in the cytosol. ATP:D-tagatose-6-phosphate 1-phosphotransferase (EC 2.7.1.11, 2.7.1.144, 2.7.1.56), encoded by WP_055150025.1 or WP_050641787.1 or WP_050638998.1 or pfkA.
- D-Tagatose 1,6-biphosphate ⇌ Glycerone-phosphate + Glyceraldehyde3-phosphate in the cytosol. D-tagatose 1,6-bisphosphate D-glyceraldehyde-3-phosphate-lyase (glycerone-phosphate-forming) (EC 4.1.2.40), encoded by WP_055153334.1 or WP_055154620.1.
- N-Acetyl-D-galactosamine 6-phosphate + H2O ⇌ D-Galactosamine 6-phosphate + Acetate in the cytosol. N-Acetyl-D-galactosamine 6-phosphate amidohydrolase (EC 3.5.1.25), encoded by WP_055154693.1 or WP_050641381.1.
- Stachyose + H2O → Galactose + Melitose in the cytosol. a-galactosidase (stachyose) (EC 3.2.1.22), encoded by WP_055154999.1 or WP_055151068.1 or WP_055152878.1 or WP_055151371.1.
- Melibiose + H2O ⇌ D-Glucose + Galactose in the cytosol. melibiose galactohydrolase (EC 3.2.1.22), encoded by WP_055154999.1 or WP_055151068.1 or WP_055152878.1 or WP_055151371.1.
- ATP + Galactose → ADP + H+ + D-Galactose 1-phosphate in the cytosol. ATP:D-galactose 1-phosphotransferase (EC 2.7.1.6), encoded by WP_050639962.1.
- D-Galactose 1-phosphate + UTP → PPi + UDP-galactose in the cytosol. UTP:alpha-D-galactose-1-phosphate uridylyltransferase (EC 2.7.7.10), encoded by WP_055154144.1.
- Melitose + H2O → Sucrose + Galactose in the cytosol. Raffinose galactohydrolase (EC 3.2.1.22), encoded by WP_055154999.1 or WP_055151068.1 or WP_055152878.1 or WP_055151371.1.
- Sucrose + H2O → D-Glucose + D-Fructose in the cytosol. sucrose glucohydrolase (EC 3.2.1.10, 3.2.1.20, 3.2.1.48), encoded by WP_055154647.1 or WP_055149851.1 or WP_055150022.1.
- Manninotriose + H2O → Galactose + Melibiose in the cytosol. rxn03838 (EC 3.2.1.22), encoded by WP_055154999.1 or WP_055151068.1 or WP_055152878.1 or WP_055151371.1.

Genes: WP_055150025.1, WP_050641787.1, WP_050638998.1, pfkA, WP_055150987.1, WP_050639961.1, WP_050642433.1, WP_055153334.1, WP_055154620.1, WP_055154647.1, WP_055149851.1, WP_055150022.1, WP_055149926.1, WP_055154999.1, WP_055151068.1, WP_055152878.1, WP_055151371.1, WP_055153338.1, WP_055154144.1, WP_055154693.1, WP_050641381.1, WP_050639962.1